AGORA2 Escherichia coli KTE198: Histidine metabolism
Organism: Escherichia coli KTE198
16 reactions and 16 genes.

1. ATP phosphoribosyltransferase, EC 2.4.2.17
   ATP + 5-Phospho-alpha-D-ribose 1-diphosphate -> Diphosphate + 1-(5-Phosphoribosyl)-ATP  (cytosol)
   Genes: 1181744.3.2915_1.peg
   MetaNetX MNXR68424

2. phosphoribosyl-ATP pyrophosphatase, EC 3.6.1.31
   H2O + 1-(5-Phosphoribosyl)-ATP -> H+ + Diphosphate + 1-(5-Phosphoribosyl)-AMP  (cytosol)
   Genes: 1181744.3.2922_5_4.peg
   MetaNetX MNXR4426

3. phosphoribosyl-AMP cyclohydrolase, EC 3.5.4.19
   H2O + 1-(5-Phosphoribosyl)-AMP -> 1-(5-Phosphoribosyl)-5-[(5-phosphoribosylamino)methylideneamino]imidazole-4-carboxamide  (cytosol)
   Genes: 1181744.3.2922_5_4.peg
   MetaNetX MNXR4424

4. 1-(5-phosphoribosyl)-5-[(5-phosphoribosylamino)methylideneamino)imidazole-4-carboxamide isomerase, EC 5.3.1.16
   1-(5-Phosphoribosyl)-5-[(5-phosphoribosylamino)methylideneamino]imidazole-4-carboxamide <-> 5-[(5-phospho-1-deoxyribulos-1-ylamino)methylideneamino]-1-(5-phosphoribosyl)imidazole-4-carboxamide  (cytosol)
   Genes: 1181744.3.2920_6.peg
   MetaNetX MNXR4439

5. Imidazole-glycerol-3-phosphate synthase, EC 2.4.2.-
   L-glutamine + 5-[(5-phospho-1-deoxyribulos-1-ylamino)methylideneamino]-1-(5-phosphoribosyl)imidazole-4-carboxamide -> 5-Amino-1-(5-Phospho-D-ribosyl)imidazole-4-carboxamide + D-erythro-1-(Imidazol-4-yl)glycerol 3-phosphate + L-glutamate + H+  (cytosol)
   Genes: 1181744.3.2919_7.peg
   MetaNetX MNXR31741

6. imidazoleglycerol-phosphate dehydratase, EC 4.2.1.19
   D-erythro-1-(Imidazol-4-yl)glycerol 3-phosphate -> H2O + 3-(Imidazol-4-yl)-2-oxopropyl phosphate  (cytosol)
   Genes: 1181744.3.2918_11_8.peg
   MetaNetX MNXR3090

7. Histidinol-phosphate aminotransferase (EC 2.6.1.9)
   2-Oxoglutarate + L-Histidinol phosphate <-> L-glutamate + 3-(Imidazol-4-yl)-2-oxopropyl phosphate  (cytosol)
   Genes: 1181744.3.2917_9.peg
   MetaNetX MNXR31722

8. formimidoylglutamase, EC 3.5.3.8
   N-Formimidoyl-L-glutamate + H2O + H+ -> Formamide + L-glutamate  (cytosol)
   Genes: A157_RS13725
   MetaNetX MNXR33152

9. histidinol-phosphatase, EC 3.1.3.15
   H2O + L-Histidinol phosphate -> L-Histidinol + phosphate  (cytosol)
   Genes: 1181744.3.2918_11_8.peg
   MetaNetX MNXR2969

10. histidinol dehydrogenase, EC 1.1.1.23
   H2O + L-Histidinol + 2 NAD+ -> 3 H+ + L-histidine + 2 NADH  (cytosol)
   Genes: 1181744.3.2916_15.peg
   MetaNetX MNXR2968

11. Histidine Decarboxylase, EC 4.1.1.22, 4.1.1.28
   H+ + L-histidine -> CO2 + Histamine  (cytosol)
   Genes: A157_RS13970 or WP_001005586.1
   Rhea 20843; KEGG R01167; MetaNetX MNXR100581

12. L-histidinol:NAD+ oxidoreductase
   L-Histidinol + NAD+ <-> H+ + L-Histidinal + NADH  (cytosol)
   Genes: (A157_RS24205 or WP_000009594.1) or (WP_000009594.1 or A157_RS24205)
   MetaNetX MNXR58251

13. L-histidinal:NAD+ oxidoreductase
   H2O + L-Histidinal + NAD+ -> 2 H+ + L-histidine + NADH  (cytosol)
   Genes: (WP_000009594.1 or A157_RS24205) or (WP_000009594.1 or A157_RS24205)
   MetaNetX MNXR59227

14. Imidazole Acetaldeyde Dehydrogenase, EC 1.2.1.3
   H2O + imidazole-4-acetaldehyde + NAD+ -> 2 H+ + imidazol-4-ylacetate + NADH  (cytosol)
   Genes: WP_000153502.1 or WP_001405735.1
   Rhea 31062; KEGG R04065; MetaNetX MNXR95745

15. iad[c] amidohydrolase, EC 3.5.1.4
   H2O + Indole-3-acetamide -> indole-3-acetate + Ammonium  (cytosol)
   Genes: A157_RS09945
   MetaNetX MNXR81679

16. N-Formyl-L-aspartate amidohydrolase
   H2O + N-Formyl-L-aspartate <-> L-aspartate + Formate  (cytosol)
   Genes: A157_RS01855